Path2Models BMID000000142365: Biosynthesis of unsaturated fatty acids
Organism: Escherichia coli LF82
10 reactions and 16 genes.
The model assigns no subsystems; reactions are grouped by the KEGG pathway of their KEGG reaction, so a group may be only a fragment of its pathway. Arrows are two-way because the pipeline did not curate directions.

- H(+) + NADH(2-) + (2E)-Octadecenoyl-[acp] <-> Octadecanoyl-[acyl-carrier protein] + NAD(+) in the intracellular. R07765 (EC 1.3.1.93), encoded by LF82_0610. KEGG R07765.
- H2O + (2E)-Octadecenoyl-[acp] <-> 3-Hydroxyoctadecanoyl-[acp] in the intracellular. R07764 (EC 4.2.1.134), encoded by LF82_0612. KEGG R07764.
- H(+) + 3-Oxostearoyl-[acp] + NADPH <-> 3-Hydroxyoctadecanoyl-[acp] + NADP(+) in the intracellular. R07763 (EC 1.1.1.100), encoded by LF82_0608. KEGG R07763.
- H(+) + 3-oxooctadecanoyl-CoA(4-) + NADPH <-> 3-hydroxyoctadecanoyl-CoA(4-) + NADP(+) in the intracellular. R07759 (EC 1.1.1.-, 1.1.1.211, 1.1.1.330), encoded by LF82_0608. KEGG R07759.
- CO(2) + 3-Oxostearoyl-[acp] + holo-[acyl-carrier protein] <-> carboxyacetyl-[acyl-carrier protein] + palmitoyl-[acyl-carrier protein] in the intracellular. R07762 (EC 2.3.1.179, 2.3.1.199, 2.3.1.41), encoded by LF82_0607 or LF82_0605. KEGG R07762.
- H2O + (2E,6Z,9Z,12Z,15Z,18Z)-Tetracosahexa-2,6,9,12,15,18-enoyl-CoA <-> (6Z,9Z,12Z,15Z,18Z)-3-Hydroxytetracosapenta-6,9,12,15,18-enoyl-CoA in the intracellular. R07951 (EC 4.2.1.-), encoded by LF82_0614 or LF82_0619. KEGG R07951.
- H2O + palmitoyl-CoA <-> H(+) + palmitate + CoA in the intracellular. Palmitoyl-CoA hydrolase (EC 3.1.2.2, 3.1.2.22), encoded by LF82_2748 or LF82_2243 or LF82_2242 or LF82_0615 or MetaCyc_GJE3_424_MONOMER or MetaCyc_GJE3_670_MONOMER or MetaCyc_GJE3_706_MONOMER or MetaCyc_GJE3_1285_MONOMER or MetaCyc_GJE3_2292_MONOMER. KEGG R01274.
- H2O + stearoyl-CoA(4-) <-> H(+) + CoA + stearate in the intracellular. Stearoyl-CoA hydrolase (EC 3.1.2.2, 3.1.2.20), encoded by LF82_2243 or LF82_2242. KEGG R08174.
- H2O + oleoyl-CoA(4-) <-> H(+) + CoA + oleate in the intracellular. Oleoyl-CoA hydrolase (EC 3.1.2.-, 3.1.2.2, 3.1.2.20), encoded by LF82_2243 or LF82_2242. KEGG R08176.
- H2O + (2E,6Z,9Z,12Z,15Z,18Z,21Z)-Tetracosahepta-2,6,9,12,15,18,21-enoyl- CoA <-> (6Z,9Z,12Z,15Z,18Z,21Z)-3-Hydroxytetracosahexa-6,9,12,15,18,21- enoyl-CoA in the intracellular. R07935 (EC 4.2.1.-, 4.2.1.74), encoded by LF82_0614 or LF82_0619. KEGG R07935.

Genes: LF82_0610, LF82_0612, LF82_0607, LF82_0605, LF82_0608, LF82_0614, LF82_0619, LF82_2748, LF82_2243, LF82_2242, LF82_0615, MetaCyc_GJE3_424_MONOMER, MetaCyc_GJE3_670_MONOMER, MetaCyc_GJE3_706_MONOMER, MetaCyc_GJE3_1285_MONOMER, MetaCyc_GJE3_2292_MONOMER